525368.3 (emmamglass/ProbioticsAndWomensHealth): Penicillin and cephalosporin biosynthesis
Organism: Mycobacterium parascrofulaceum ATCC BAA-614
3 reactions and 6 genes.
The model file names no subsystems; reactions are grouped by the subsystem or pathway that their identifiers have in BiGG, VMH, KEGG or MetaCyc, so a group may be only a fragment of its pathway.
The model names genes by KEGG entries, such as ksk:KSE_04670. These are probably homologs, not this organism's own genes.

reaction | equation | compartment | EC | gene rule | PMID
Cephalosporin-C acetylhdrolase | Cephalosporin C + H2O ⇌ Deacetylcephalosporin C + Acetate + H+ | cytosol | 3.1.1.41 | ksk:KSE_04670 | -
cephalosporin C:oxygen oxidoreductase (deaminating) | H2O + O2 + Cephalosporin C → 7-(5-Carboxyl-5-oxopentanyl)aminocephalosporinate + NH3 + H2O2 | cytosol | 1.4.3.3 | mmae:MMARE11_24000 or mir:OCQ_24850 | -
N-(5-Amino-5-Carboxypentanoyl)-L-Cysteinyl-D-Valine Synthase | H2O + 3 ATP + L-Cysteine + L-Valine + L-2-Aminoadipate → ACV + 3 PPi + 3 AMP + 6 H+ | cytosol | 6.3.2.26 | sct:SCAT_5684 or psuu:Psuf_059700 or aab:A4R43_03220 | -